Metabolic pathways - Medicago truncatula (barrel medic) (part 14 of 14)
KEGG pathway mtr01100
Organism: Medicago truncatula (barrel medic) (Eukaryotes > Plants > Eudicots > Pea family)
Derived from the reference map by orthology, which does not show that the pathway is active here.

[Further reactions]
- Campestanol <=> 6-Deoxocathasterone. Campestanol + Oxygen + [Reduced NADPH---hemoprotein reductase] <=> 6-Deoxocathasterone + [Oxidized NADPH---hemoprotein reductase] + H2O (R07454, EC 1.14.14.178). Catalysed by steroid 22S-hydroxylase: 11405189, 11408048; steroid 22S-hydroxylase: 11437159.
- Typhasterol <=> Castasterone. Typhasterol + NADPH + H+ + Oxygen <=> Castasterone + NADP+ + H2O (R07470, EC 1.14.-.-). Catalysed by typhasterol/6-deoxotyphasterol 2alpha-hydroxylase: 11422019, 11431134, 11431135.
- Abscisic acid glucose ester <=> Abscisate. Abscisate + UDP-glucose <=> Abscisic acid glucose ester + UDP (R07575, EC 2.4.1.263). Catalysed by abscisate beta-glucosyltransferase: 112421126.
- 9-cis-Retinol <=> 9-cis-Retinal. 9-cis-Retinol + NADP+ <=> 9-cis-Retinal + NADPH + H+ (R08383, EC 1.1.1.-). Catalysed by dehydrogenase/reductase SDR family member 4: 11439071.
- N-Acetyl-D-galactosamine <=> N-Acetyl-alpha-D-galactosamine 1-phosphate. N-Acetyl-D-galactosamine + ATP <=> N-Acetyl-alpha-D-galactosamine 1-phosphate + ADP (R08967, EC 2.7.1.157). Catalysed by N-acetylgalactosamine kinase: 11418335.
- 7(1)-Hydroxychlorophyll a <=> Chlorophyll b. 7(1)-Hydroxychlorophyll a + NAD+ <=> Chlorophyll b + NADH + H+ (R09069, EC 1.1.1.294). Catalysed by chlorophyll(ide) b reductase: 11442626, 25501138.
- Chlorophyll b <=> Chlorophyllide b. Chlorophyllide b + Phytyl diphosphate <=> Chlorophyll b + Diphosphate (R09067, EC 2.5.1.62). Catalysed by chlorophyll/bacteriochlorophyll a synthase: 25498789.
- Chlorophyll b <=> Chlorophyllide b. Chlorophyll b + H2O <=> Chlorophyllide b + Phytol (R09068, EC 3.1.1.14). Catalysed by chlorophyllase: 11437154, 25482953, 25482954.
- 7(1)-Hydroxychlorophyll a <=> Chlorophyll b. 7(1)-Hydroxychlorophyll a + NADP+ <=> Chlorophyll b + NADPH + H+ (R09070, EC 1.1.1.294). Catalysed by chlorophyll(ide) b reductase: 11442626, 25501138.
- 7(1)-Hydroxychlorophyll a <=> Chlorophyll a. 7(1)-Hydroxychlorophyll a + 2 Reduced ferredoxin + 2 H+ <=> Chlorophyll a + 2 Oxidized ferredoxin + H2O (R09071, EC 1.17.7.2). Catalysed by 7-hydroxymethyl chlorophyll a reductase: 25483044.
- Links Long-chain acyl-CoA and CoA. Long-chain acyl-CoA + H2O <=> Long-chain fatty acid + CoA (R09450, EC 3.1.2.2). Catalysed by acyl-coenzyme A thioesterase 1/2/4: 25498897, 25500882.
- Leukotriene C4 <=> Leukotriene D4. Leukotriene C4 + H2O <=> Leukotriene D4 + L-Glutamate (R09875, EC 3.4.19.14). Catalysed by gamma-glutamyltranspeptidase / glutathione hydrolase / leukotriene-C4 hydrolase: 11414027, 11442456, 25491006.
- Linamarin <=> Acetone cyanohydrin. Linamarin + H2O <=> Acetone cyanohydrin + beta-D-Glucose (R10040, EC 3.2.1.21). Catalysed by beta-glucosidase: 11409210, 11411976, 11412670, 11415428, 11416107, 11416444, 11418264, 11419234, 11422509, 11422744, 11422824, 11435241, 11436330, 11445706, 25486533, 25488726, 25488770, 25492623, 25492624, 25492627, 25492632, 25492633, 25492638, 25492639, 25492641, 25492642, 25492649, 25492945; beta-glucosidase: 11409919, 11414411, 11435958, 11437277, 11444144, 25490802, 25495860, 25495861; beta-glucosidase: 11439564, 11440095, 25480320, 25480321, 25486119, 25486123, 25487361, 25487363.
- Very-long-chain (3R)-3-hydroxyacyl-CoA <=> Very-long-chain 3-oxoacyl-CoA. Very-long-chain (3R)-3-hydroxyacyl-CoA + NADP+ <=> Very-long-chain 3-oxoacyl-CoA + NADPH + H+ (R10826, EC 1.1.1.330). Catalysed by 17beta-estradiol 17-dehydrogenase / very-long-chain 3-oxoacyl-CoA reductase: 112420434, 11415003, 11418091, 25501816.
- Very-long-chain (3R)-3-hydroxyacyl-CoA <=> Very-long-chain trans-2,3-dehydroacyl-CoA. Very-long-chain (3R)-3-hydroxyacyl-CoA <=> Very-long-chain trans-2,3-dehydroacyl-CoA + H2O (R10827, EC 4.2.1.134). Catalysed by very-long-chain (3R)-3-hydroxyacyl-CoA dehydratase: 11406472, 25502888.
- 1-Phosphatidyl-1D-myo-inositol 3,5-bisphosphate <=> 1-Phosphatidyl-1D-myo-inositol 5-phosphate. 1-Phosphatidyl-1D-myo-inositol 3,5-bisphosphate + H2O <=> 1-Phosphatidyl-1D-myo-inositol 5-phosphate + Orthophosphate (R10928, EC 3.1.3.95). Catalysed by myotubularin-related protein 1/2: 11422360.
- (S)-2-Aminobutanoate <=> 2-Oxobutanoate. (S)-2-Aminobutanoate + 2-Oxoglutarate <=> 2-Oxobutanoate + L-Glutamate (R10991, EC 2.6.1.42). Catalysed by branched-chain amino acid aminotransferase: 11408371, 11410393, 11434910, 25490006.
- (S)-2-Aminobutanoate <=> 2-Oxobutanoate. L-Alanine + 2-Oxobutanoate <=> Pyruvate + (S)-2-Aminobutanoate (R10992, EC 2.6.1.44). Catalysed by alanine-glyoxylate transaminase / (R)-3-amino-2-methylpropionate-pyruvate transaminase: 11433125, 11442560, 25490994.
- (S)-2-Aminobutanoate <=> gamma-L-Glutamyl-L-2-aminobutyrate. ATP + L-Glutamate + (S)-2-Aminobutanoate <=> ADP + Orthophosphate + gamma-L-Glutamyl-L-2-aminobutyrate (R10993, EC 6.3.2.2). Catalysed by glutamate---cysteine ligase: 11437224, 11441054, 11442621.
- gamma-L-Glutamyl-L-2-aminobutyrate <=> Ophthalmate. ATP + gamma-L-Glutamyl-L-2-aminobutyrate + Glycine <=> ADP + Orthophosphate + Ophthalmate (R10994, EC 6.3.2.3). Catalysed by glutathione synthase: 11423166, 11425656.
- 1-Phosphatidyl-1D-myo-inositol 3,5-bisphosphate <=> 1-Phosphatidyl-1D-myo-inositol 3-phosphate. 1-Phosphatidyl-1D-myo-inositol 3,5-bisphosphate + H2O <=> 1-Phosphatidyl-1D-myo-inositol 3-phosphate + Orthophosphate (R12124, EC 3.1.3.-). Catalysed by phosphatidylinositol 3,5-bisphosphate 5-phosphatase: 11445527, 11446910, 25491767.
- Polyprenol <=> Dolichol. Dolichol + NADP+ <=> Polyprenol + NADPH + H+ (R12299, EC 1.3.1.94). Catalysed by 3-oxo-5-alpha-steroid 4-dehydrogenase 3 / polyprenol reductase: 11446571.
- Dolichol <=> Dolichyl phosphate. CTP + Dolichol <=> CDP + Dolichyl phosphate (R01018, EC 2.7.1.108). Catalysed by dolichol kinase: 25487856.
- Dolichol <=> Dolichal. Dolichol + NADP+ <=> Dolichal + NADPH + H+ (R13403, EC 1.1.1.441). Catalysed by polyprenol dehydrogenase [NAD(P)H]: 11422406, 25497106.
- Dolichal <=> ditrans,polycis-Polyprenal. Dolichal + NADP+ <=> ditrans,polycis-Polyprenal + NADPH + H+ (R13444, EC 1.3.1.94). Catalysed by 3-oxo-5-alpha-steroid 4-dehydrogenase 3 / polyprenol reductase: 11446571.
- C22972 <=> C22966 + Hexadecanoic acid. C22972 + H2O <=> C22966 + Hexadecanoic acid (R12687, EC 3.-.-.-). Catalysed by GPI inositol-deacylase: 11442389.
- C22966 <=> C22967. C22966 + H2O <=> C22967 + Unsaturated fatty acid (R13395, EC 3.1.1.-). Catalysed by post-GPI attachment to proteins factor 3: 11417291, 25497238.
- Daidzin <=> Daidzein. Daidzin + H2O <=> Daidzein + beta-D-Glucose (R13051, EC 3.2.1.21). Catalysed by beta-glucosidase: 11409919, 11414411, 11435958, 11437277, 11444144, 25490802, 25495860, 25495861; beta-glucosidase: 11439564, 11440095, 25480320, 25480321, 25486119, 25486123, 25487361, 25487363.
- Polyprenol <=> ditrans,polycis-Polyprenal. Polyprenol + NAD+ <=> ditrans,polycis-Polyprenal + NADH + H+ (R13402, EC 1.1.1.441). Catalysed by polyprenol dehydrogenase [NAD(P)H]: 11422406, 25497106.
- Acyl-[acyl-carrier protein] + Malonyl-[acyl-carrier protein] <=> 3-Oxoacyl-[acyl-carrier protein] + CO2 + Acyl-carrier protein (R02768, EC 2.3.1.179). Catalysed by 3-oxoacyl-[acyl-carrier-protein] synthase II: 11411851, 11446734, 25484188, 25485150, 25486549, 25502219.

[Other genes on the map]
- 11442639: cytochrome b-c1 complex subunit Rieske-4, mitochondrial [K00411; EC 7.1.1.8]
- cob (26974328): apocytochrome b [K00412]
- 11416011: cytochrome c1-2, heme protein, mitochondrial [K00413]
- 11422541: cytochrome c1-2, heme protein, mitochondrial [K00413]
- 112418235: cytochrome b-c1 complex subunit 6-1, mitochondrial-like [K00416]
- 11428528: cytochrome b-c1 complex subunit 6-1, mitochondrial [K00416]
- 11420865: cytochrome b-c1 complex subunit 7-2, mitochondrial [K00417]
- 11433466: cytochrome b-c1 complex subunit 9 [K00419]
- 11436640: plasma membrane ATPase 4 [K01535; EC 7.1.2.1]
- 11439650: plasma membrane ATPase 4 [K01535; EC 7.1.2.1]
- 11445796: plasma membrane ATPase 4 [K01535; EC 7.1.2.1]
- 25481866: plasma membrane ATPase 4 [K01535; EC 7.1.2.1]
- 25481869: plasma membrane ATPase 4 [K01535; EC 7.1.2.1]
- 25487966: plasma membrane ATPase 4 [K01535; EC 7.1.2.1]
- 25488288: ATPase 8, plasma membrane-type isoform X1 [K01535; EC 7.1.2.1]
- 25493803: ATPase 11, plasma membrane-type [K01535; EC 7.1.2.1]
- 25493981: ATPase 8, plasma membrane-type isoform X2 [K01535; EC 7.1.2.1]
- 25495267: ATPase 11, plasma membrane-type isoform X1 [K01535; EC 7.1.2.1]
- 25499747: ATPase 10, plasma membrane-type [K01535; EC 7.1.2.1]
- 25500040: plasma membrane ATPase 1 [K01535; EC 7.1.2.1]
- 25501294: plasma membrane ATPase 4 isoform X1 [K01535; EC 7.1.2.1]
- 120580090: ATP synthase subunit a, chloroplastic [K02108]
- atpI (5333169): ATP synthase CF0 [K02108]
- 112416725: putative ATP synthase protein YMF19 [K02109]
- 11432459: ATP synthase subunit b', chloroplastic [K02109]
- atp8 (26974352): ATPase subunit 8 [K02109]
- atpF (5333195): ATP synthase CF0 [K02109]
- 120580089: ATP synthase subunit c, chloroplastic [K02110]
- 120580173: ATP synthase subunit c, chloroplastic [K02110]
- atpH (5333112): ATP synthase CF0 [K02110]
- 120578125: ATP synthase subunit alpha, chloroplastic-like [K02111; EC 7.1.2.2, 7.2.2.1]
- 120579887: ATP synthase subunit alpha, chloroplastic [K02111; EC 7.1.2.2, 7.2.2.1]
- 120579891: ATP synthase subunit alpha, chloroplastic [K02111; EC 7.1.2.2, 7.2.2.1]
- atpA (5333154): ATP synthase CF1 alpha subunit [K02111; EC 7.1.2.2, 7.2.2.1]
- 120576024: ATP synthase subunit beta, chloroplastic-like [K02112; EC 7.1.2.2, 7.2.2.1]
- 120577094: ATP synthase subunit beta, chloroplastic-like [K02112; EC 7.1.2.2, 7.2.2.1]
- 120580072: LOW QUALITY PROTEIN: ATP synthase subunit beta, chloroplastic-like [K02112; EC 7.1.2.2, 7.2.2.1]
- atpB (5333118): ATP synthase CF1 beta subunit [K02112; EC 7.1.2.2, 7.2.2.1]
- 11407939: ATP synthase delta chain, chloroplastic [K02113]
- 11426714: ATP synthase delta chain, chloroplastic [K02113]
- atpE (5333201): ATP synthase CF1 epsilon subunit [K02114]
- 11428261: ATP synthase gamma chain 2, chloroplastic [K02115]
- 25481739: ATP synthase gamma chain, chloroplastic [K02115]
- atp6 (26974351): ATPase subunit 6 [K02126]
- atp9 (26974353): ATPase subunit 9 [K02128]
- atp1 (26974320): ATPase subunit 1 [K02132]
- 11428294: ATP synthase subunit beta, mitochondrial [K02133; EC 7.1.2.2]
- 25485440: ATP synthase subunit beta, mitochondrial [K02133; EC 7.1.2.2]
- 11434992: ATP synthase subunit delta', mitochondrial [K02134]
- 11416069: ATP synthase subunit epsilon, mitochondrial [K02135]
- 25494273: ATP synthase subunit gamma, mitochondrial [K02136]
- 25488771: ATP synthase subunit O, mitochondrial [K02137]
- 11417830: ATP synthase subunit d, mitochondrial [K02138]
- 11406014: uncharacterized protein LOC11406014 [K02140]
- 11423278: uncharacterized protein LOC11423278 isoform X1 [K02140]
- 25502259: uncharacterized protein LOC25502259 [K02140]
- 11417957: V-type proton ATPase subunit H [K02144]
- 25491171: V-type proton ATPase catalytic subunit [K02145; EC 7.1.2.2]
- 11410508: V-type proton ATPase subunit d2 [K02146]
- 25497487: V-type proton ATPase subunit d1 [K02146]
- 11426878: V-type proton ATPase subunit B2 [K02147]
- 25485635: V-type proton ATPase subunit B2 [K02147]
- 11429113: V-type proton ATPase subunit [K02148]
- 11424764: V-type proton ATPase subunit [K02149]
- 11438964: V-type proton ATPase subunit E [K02150]
- 25492792: V-type proton ATPase subunit E2 [K02150]
- 25502144: V-type proton ATPase subunit E isoform X1 [K02150]
- 120577678: V-type proton ATPase subunit F [K02151]
- 11432938: V-type proton ATPase subunit G1 [K02152]
- 25484007: V-type proton ATPase subunit G [K02152]
- 112419848: V-type proton ATPase subunit e1 [K02153]
- 11425878: V-type proton ATPase subunit e2 [K02153]
- 11411441: V-type proton ATPase subunit a1 isoform X1 [K02154]
- 11416913: V-type proton ATPase subunit a1 isoform X1 [K02154]
- 11440569: V-type proton ATPase subunit a3 [K02154]
- 25490246: V-type proton ATPase subunit a2 [K02154]
- 11408165: V-type proton ATPase 16 kDa proteolipid subunit [K02155]
- 11420538: V-type proton ATPase 16 kDa proteolipid subunit [K02155]
- 11442794: V-type proton ATPase 16 kDa proteolipid subunit [K02155]
- 120577014: cytochrome c oxidase subunit 1 [K02256; EC 7.1.1.9]
- cox1 (26974342): cytochrome c oxidase subunit 1 [K02256; EC 7.1.1.9]
- 11409713: cytochrome c oxidase assembly protein COX11, mitochondrial isoform X1 [K02258]
- 25489019: cytochrome c oxidase assembly protein COX11, mitochondrial [K02258]
- 11411761: cytochrome c oxidase copper chaperone 1 [K02260]
- 25480776: cytochrome c oxidase copper chaperone 1 [K02260]
- 120575974: cytochrome c oxidase subunit 3-like [K02262]
- 25480183: cytochrome c oxidase subunit 3 [K02262]
- cox3 (26974345): cytochrome c oxidase subunit 3 [K02262]
- 11430014: cytochrome c oxidase subunit 5b-2, mitochondrial [K02265]
- 25491343: cytochrome c oxidase subunit 5b-1, mitochondrial [K02265]
- 11413411: cytochrome c oxidase subunit 6a, mitochondrial [K02266]
- 11426814: cytochrome c oxidase subunit 6b-1 [K02267]
- 120580579: cytochrome c oxidase subunit 6b-3-like [K02267]
- 25494268: cytochrome c oxidase subunit 6b-2 [K02267]
- 120580077: cytochrome f [K02634]
- 120580171: cytochrome f [K02634]
- petA (5333092): cytochrome f [K02634]
- 120580178: LOW QUALITY PROTEIN: cytochrome b6-like [K02635]
- petB (5333180): cytochrome b6 [K02635]
- 120580180: cytochrome b6-f complex subunit 4 [K02637]
- petD (5333124): cytochrome b6/f complex subunit IV [K02637]
- 11426844: plastocyanin [K02638]
- 11408737: ferredoxin, leaf L-A [K02639]
- 11415783: ferredoxin, root R-B2 [K02639]
- 11423564: ferredoxin [K02639]
- 11445243: ferredoxin, root R-B1 [K02639]
- 25485574: ferredoxin, root R-B1 isoform X1 [K02639]
- 25485576: ferredoxin, root R-B1 [K02639]
- petG (5333146): cytochrome b6/f complex subunit V [K02640]
- 11414418: ferredoxin--NADP reductase, root isozyme, chloroplastic [K02641; EC 1.18.1.2]
- 11418744: ferredoxin--NADP reductase, leaf isozyme, chloroplastic [K02641; EC 1.18.1.2]
- 11438662: photosystem I reaction center subunit II, chloroplastic [K02692]
- 11430839: photosystem I reaction center subunit IV B, chloroplastic [K02693]
- 25484169: photosystem I reaction center subunit IV A, chloroplastic [K02693]
- 25486289: photosystem I reaction center subunit III, chloroplastic [K02694]
- 11442004: photosystem I reaction center subunit VI, chloroplastic [K02695]
- psaI (5333110): photosystem I subunit VIII [K02696]
- psaJ (5333171): photosystem I subunit IX [K02697]
- 25482249: photosystem I reaction center subunit psaK, chloroplastic [K02698]
- 11408159: photosystem I reaction center subunit XI, chloroplastic [K02699]
- 11431141: photosystem I reaction center subunit N, chloroplastic [K02701]
- 120580174: photosystem II CP47 reaction center protein [K02704]
- psbB (5333163): photosystem II 47 kDa protein [K02704]
- 120577636: photosystem II CP43 reaction center protein [K02705]
- 120580070: LOW QUALITY PROTEIN: photosystem II CP43 reaction center protein-like [K02705]
- psbC (5333132): photosystem II 44 kDa protein [K02705]
- psbE (5333183): photosystem II protein V [K02707]
- psbF (5333091): photosystem II protein VI [K02708]
- psbH (5333104): photosystem II protein H [K02709]
- psbI (5333166): photosystem II protein I [K02710]
- psbJ (5333176): photosystem II protein J [K02711]
- psbK (5333161): photosystem II protein K [K02712]
- psbL (5333137): photosystem II protein L [K02713]
- psbM (5333153): photosystem II protein M [K02714]
- 11405827: oxygen-evolving enhancer protein 1, chloroplastic [K02716]
- 25501656: oxygen-evolving enhancer protein 1, chloroplastic [K02716]
- 11429945: oxygen-evolving enhancer protein 2, chloroplastic [K02717]
- 25490561: oxygen-evolving enhancer protein 2, chloroplastic [K02717]
- 25497707: psbP-like protein 1, chloroplastic isoform X1 [K02717]
- psbT (5333142): photosystem II protein T [K02718]
- 25484344: photosystem II reaction center W protein, chloroplastic [K02721]
- 25499202: photosystem II reaction center W protein, chloroplastic isoform X1 [K02721]
- 11416110: photosystem II core complex proteins psbY, chloroplastic [K02723]
- 25501820: photosystem II core complex proteins psbY, chloroplastic [K02723]
- psbZ (5333168): photosystem II protein Z [K02724]
- 11446770: photosystem II 10 kDa polypeptide, chloroplastic [K03541]
- 11419130: photosystem II 22 kDa protein, chloroplastic [K03542]
- 11414044: V-type proton ATPase subunit c''2 [K03661]
- petN (5333150): cytochrome b6/f complex subunit VIII [K03689]
- 11405511: internal alternative NAD(P)H-ubiquinone oxidoreductase A2, mitochondrial [K03885; EC 1.6.5.9]
- 11425374: external alternative NAD(P)H-ubiquinone oxidoreductase B2, mitochondrial [K03885; EC 1.6.5.9]
- 11444621: internal alternative NAD(P)H-ubiquinone oxidoreductase A1, mitochondrial [K03885; EC 1.6.5.9]
- 25485923: external alternative NAD(P)H-ubiquinone oxidoreductase B2, mitochondrial [K03885; EC 1.6.5.9]
- 25490910: internal alternative NAD(P)H-ubiquinone oxidoreductase A1, mitochondrial [K03885; EC 1.6.5.9]
- 25492067: external alternative NAD(P)H-ubiquinone oxidoreductase B4, mitochondrial [K03885; EC 1.6.5.9]
- 25492068: external alternative NAD(P)H-ubiquinone oxidoreductase B1, mitochondrial [K03885; EC 1.6.5.9]
- 11410447: NADH dehydrogenase [ubiquinone] iron-sulfur protein 4, mitochondrial [K03937]
- 112416287: NADH dehydrogenase [ubiquinone] iron-sulfur protein 5-B [K03938]
- 25492897: NADH dehydrogenase [ubiquinone] iron-sulfur protein 6, mitochondrial [K03939]
- 11429920: NADH dehydrogenase [ubiquinone] 1 alpha subcomplex subunit 1 [K03945]
- 11417104: NADH dehydrogenase [ubiquinone] 1 alpha subcomplex subunit 2 [K03946]
- 25500326: NADH dehydrogenase [ubiquinone] 1 alpha subcomplex subunit 2 [K03946]
- 25496515: probable NADH dehydrogenase [ubiquinone] 1 alpha subcomplex subunit 5, mitochondrial [K03949]
- 11446007: NADH dehydrogenase [ubiquinone] 1 alpha subcomplex subunit 6 [K03950]
- 11444585: NADH dehydrogenase [ubiquinone] 1 alpha subcomplex subunit 8-B [K03952]
- 25484198: NADH dehydrogenase [ubiquinone] 1 alpha subcomplex subunit 9, mitochondrial [K03953]
- 11426055: acyl carrier protein 1, mitochondrial [K03955]
- 11426873: acyl carrier protein 2, mitochondrial [K03955]
- 25494317: acyl carrier protein 3, mitochondrial [K03955]
- 25485606: NADH dehydrogenase [ubiquinone] 1 beta subcomplex subunit 7 [K03963]
- 11415346: NADH dehydrogenase [ubiquinone] 1 beta subcomplex subunit 9 [K03965]
- 11441000: glycosylphosphatidylinositol anchor attachment 1 protein [K05289]
- 11422295: putative GPI-anchor transamidase [K05290]
- 25498256: GPI transamidase component PIG-S [K05291]
- 25500341: GPI transamidase component PIG-T isoform X1 [K05292]
- 25500342: GPI transamidase component PIG-T-like [K05292]
- 25493659: phosphatidylinositol glycan anchor biosynthesis class U protein [K05293]
- 11436188: cytochrome c [K08738]
- 25498919: cytochrome c-2 [K08738]
- 25498920: cytochrome c [K08738]
- 11405533: photosynthetic NDH subunit of lumenal location 3, chloroplastic [K08901]
- 11413262: photosynthetic NDH subunit of lumenal location 2, chloroplastic [K08901]
- 25499987: oxygen-evolving enhancer protein 3-2, chloroplastic [K08901]
- 25487627: photosystem II repair protein PSB27-H1, chloroplastic [K08902]
- 25484200: photosystem II reaction center PSB28 protein, chloroplastic [K08903]
- 11422409: photosystem I reaction center subunit V, chloroplastic [K08905]
- 11444053: cytochrome c6, chloroplastic [K08906]
- 25495910: chlorophyll a-b binding protein 6, chloroplastic [K08907]
- 11440680: photosystem I chlorophyll a/b-binding protein 6, chloroplastic [K08908]
- 25500581: chlorophyll a-b binding protein 7, chloroplastic [K08908]
- 11424077: chlorophyll a-b binding protein 3, chloroplastic [K08909]
- 25494983: chlorophyll a-b binding protein 3, chloroplastic isoform X1 [K08909]
- 25490405: chlorophyll a-b binding protein P4, chloroplastic [K08910]
- 11431390: photosystem I chlorophyll a/b-binding protein 5, chloroplastic [K08911]
- 112422672: chlorophyll a-b binding protein 1D [K08912]
- 11414909: chlorophyll a-b binding protein of LHCII type 1 [K08912]
- 11427672: chlorophyll a-b binding protein of LHCII type 1 [K08912]
- 25493394: chlorophyll a-b binding protein AB80, chloroplastic [K08912]
- 25495304: chlorophyll a-b binding protein of LHCII type 1 [K08912]
- 25495305: chlorophyll a-b binding protein of LHCII type 1 [K08912]
- 25495306: chlorophyll a-b binding protein of LHCII type 1 [K08912]
- 11434875: chlorophyll a-b binding protein 215, chloroplastic [K08913]
- 11405314: chlorophyll a-b binding protein 13, chloroplastic [K08914]
- 11406674: chlorophyll a-b binding protein CP29.3, chloroplastic [K08915]
- 11422473: chlorophyll a-b binding protein CP29.1, chloroplastic [K08915]
- 25496571: chlorophyll a-b binding protein CP26, chloroplastic [K08916]
- 11430346: chlorophyll a-b binding protein CP24 10A, chloroplastic [K08917]
- 11444765: omega-6 fatty acid desaturase, endoplasmic reticulum isozyme 2 [K10256; EC 1.14.19.6, 1.14.19.22]
- 25483518: delta(12)-fatty-acid desaturase FAD2 [K10256; EC 1.14.19.6, 1.14.19.22]
- 25485564: LOW QUALITY PROTEIN: omega-6 fatty acid desaturase, endoplasmic reticulum isozyme 1-like [K10256; EC 1.14.19.6, 1.14.19.22]
- 25500192: probable NADH dehydrogenase [ubiquinone] 1 alpha subcomplex subunit 12 [K11352]
- 25483053: NADH dehydrogenase [ubiquinone] 1 alpha subcomplex subunit 13-B [K11353]
- 25482231: chlorophyll a-b binding protein 7, chloroplastic isoform X1 [K14172]
- 25492256: photosystem I subunit O isoform X2 [K14332]
- 25484992: alpha-(1,4)-fucosyltransferase [K14412; EC 2.4.1.65]
- 11416072: beta-1,3-galactosyltransferase GALT1 [K14413; EC 2.4.1.-]
- 25495574: probable isoprenylcysteine alpha-carbonyl methylesterase ICMEL2 [K15889; EC 3.1.1.-]
- 25501513: probable isoprenylcysteine alpha-carbonyl methylesterase ICMEL1 isoform X1 [K15889; EC 3.1.1.-]
- 11438227: membrane-bound O-acyltransferase gup1 isoform X1 [K25162]

[Modules complete in this genome]
- Lysine biosynthesis, DAP aminotransferase pathway, aspartate => lysine (M00527)
- Tocopherol/tocotorienol biosynthesis, homogentisate + phytyl/geranylgeranyl-PP => tocopherol/tocotorienol (M00112)
- Jasmonic acid biosynthesis (M00113)
- Valine/isoleucine biosynthesis, pyruvate => valine / 2-oxobutanoate => isoleucine (M00019)
- Serine biosynthesis, glycerate-3P => serine (M00020)
- Cysteine biosynthesis, serine => cysteine (M00021)
- Tryptophan biosynthesis, chorismate => tryptophan (M00023)
- GABA (gamma-Aminobutyrate) shunt (M00027)
- Riboflavin biosynthesis, plants and bacteria, GTP => riboflavin/FMN/FAD (M00125)
- Tetrahydrofolate biosynthesis, GTP => THF (M00126)
- Ethylene biosynthesis, methionine => ethylene (M00368)
- C10-C20 isoprenoid biosynthesis, bacteria (M00364)
- C10-C20 isoprenoid biosynthesis, plants (M00366)
- Histidine biosynthesis, PRPP => histidine (M00026)
- Ornithine biosynthesis, glutamate => ornithine (M00028)
- Pyrimidine degradation, uracil => beta-alanine, thymine => 3-aminoisobutanoate (M00046)
- De novo purine biosynthesis, PRPP + glutamine => IMP (M00048)
- Adenine ribonucleotide biosynthesis, IMP => ADP,ATP (M00049)
- Guanine ribonucleotide biosynthesis, IMP => GDP,GTP (M00050)
- Pyrimidine ribonucleotide biosynthesis, UMP => UDP/UTP,CDP/CTP (M00052)
- Inositol phosphate metabolism, Ins(1,3,4)P3 => phytate (M00132)
- Polyamine biosynthesis, arginine => ornithine => putrescine (M00134)
- Deoxyribonucleotide biosynthesis, ADP/GDP/CDP/UDP => dATP/dGTP/dCTP/dUTP (M00053)
- Methionine salvage pathway (M00034)
- Leucine degradation, leucine => acetoacetate + acetyl-CoA (M00036)
- Tyrosine biosynthesis, chorismate => arogenate => tyrosine (M00040)
- beta-Oxidation, acyl-CoA synthesis (M00086)
- Flavanone biosynthesis, phenylalanine => naringenin (M00137)
- Flavonoid biosynthesis, naringenin => pelargonidin (M00138)
- NADH:ubiquinone oxidoreductase, mitochondria (M00142)
- N-glycan precursor biosynthesis (M00055)
- Monolignol biosynthesis, phenylalanine/tyrosine => monolignol (M00039)
- Tyrosine degradation, tyrosine => homogentisate (M00044)
- NADH dehydrogenase (ubiquinone) Fe-S protein/flavoprotein complex, mitochondria (M00143)
- Castasterone biosynthesis, plants, campesterol => castasterone (M00371)
- NAD(P)H:quinone oxidoreductase, chloroplasts and cyanobacteria (M00145)
- Succinate dehydrogenase (ubiquinone) (M00148)
- Citrate cycle, first carbon oxidation, oxaloacetate => 2-oxoglutarate (M00010)
- Citrate cycle, second carbon oxidation, 2-oxoglutarate => oxaloacetate (M00011)
- Glyoxylate cycle (M00012)
- Glycolysis, core module involving three-carbon compounds (M00002)
- Gluconeogenesis, oxaloacetate => fructose-6P (M00003)
- Pentose phosphate pathway (Pentose phosphate cycle) (M00004)
- PRPP biosynthesis, ribose-5P => PRPP (M00005)
- Pentose phosphate pathway, oxidative phase, glucose-6P => ribulose-5P (M00006)
- Glycolysis (Embden-Meyerhof pathway), glucose => pyruvate (M00001)
- Abscisic acid biosynthesis, plants, 9'-cis-neoxanthin/9-cis-violaxanthin => abscisic acid (M00372)
- Ascorbate biosynthesis, plants, fructose-6P => ascorbate (M00114)
- NAD biosynthesis, aspartate => quinolinate => NAD (M00115)
- Glutathione biosynthesis, glutamate => glutathione (M00118)
- Fatty acid elongation in endoplasmic reticulum (M00415)
- Pentose phosphate pathway, non-oxidative phase, fructose-6P => ribose-5P (M00007)
- Citrate cycle (TCA cycle, Krebs cycle) (M00009)
- Proline biosynthesis, glutamate => proline (M00015)
- Methionine biosynthesis, aspartate => homoserine => methionine (M00017)
- Threonine biosynthesis, aspartate => homoserine => threonine (M00018)
- Coenzyme A biosynthesis, pantothenate => CoA (M00120)
- Heme biosynthesis, plants and bacteria, glutamate => heme (M00121)
- Biotin biosynthesis, pimeloyl-ACP/CoA => biotin (M00123)
- C5 isoprenoid biosynthesis, mevalonate pathway (M00095)
- C5 isoprenoid biosynthesis, non-mevalonate pathway (M00096)
- Lycopene biosynthesis, geranylgeranyl-PP => lycopene (M00097)
- Acylglycerol degradation (M00098)
- Sphingosine biosynthesis (M00099)
- Sphingosine degradation (M00100)
- C4-dicarboxylic acid cycle, phosphoenolpyruvate carboxykinase type (M00170)
- C4-dicarboxylic acid cycle, NAD - malic enzyme type (M00171)
- C4-dicarboxylic acid cycle, NADP - malic enzyme type (M00172)
- Cytochrome bc1 complex respiratory unit (M00151)
- UDP-Glc biosynthesis, Glc => UDP-Glc (M00549)
- Betaine biosynthesis, choline => betaine (M00555)
- Glycine cleavage system (M00621)
- Assimilatory nitrate reduction, nitrate => ammonia (M00531)
- Photorespiration (M00532)
- N-glycosylation by oligosaccharyltransferase (M00072)
- N-glycan precursor trimming (M00073)
- Isoleucine biosynthesis, threonine => 2-oxobutanoate => isoleucine (M00570)
- F-type ATPase, prokaryotes and chloroplasts (M00157)
- Leucine biosynthesis, 2-oxoisovalerate => 2-oxoisocaproate (M00432)
- Pectin degradation (M00081)
- Fatty acid biosynthesis, initiation (M00082)
- Fatty acid biosynthesis, elongation (M00083)
- Photosystem II (M00161)
- CAM (Crassulacean acid metabolism), dark (M00168)
- Pyruvate oxidation, pyruvate => acetyl-CoA (M00307)
- beta-Oxidation (M00087)
- Triacylglycerol biosynthesis (M00089)
- Phosphatidylethanolamine (PE) biosynthesis, ethanolamine => PE (M00092)
- Ceramide biosynthesis (M00094)
- Photosystem I (M00163)
- Reductive pentose phosphate cycle (Calvin cycle) (M00165)
- CAM (Crassulacean acid metabolism), light (M00169)
- Arginine biosynthesis, ornithine => arginine (M00844)
- Glycogen biosynthesis, glucose-1P => glycogen/starch (M00854)
- Lipoic acid biosynthesis, eukaryotes, octanoyl-ACP => dihydrolipoyl-H (M00882)
- Molybdenum cofactor biosynthesis, GTP => molybdenum cofactor (M00880)
- UDP-GlcNAc biosynthesis, eukaryotes, Fru-6P => UDP-GlcNAc (M00892)
- Phenylalanine biosynthesis, chorismate => arogenate => phenylalanine (M00910)
- Pyrimidine deoxyribonucleotide biosynthesis, UDP => dTTP (M00938)
- Gibberellin A12 biosynthesis, plants, GAPP => GA12 (M00927)
- Flavanone biosynthesis, p-coumaroyl-CoA => liquiritigenin (M00940)
- Proline degradation, proline => glutamate (M00970)
- Proline metabolism (M00972)
- Phytosterol biosynthesis, squalene 2,3-epoxide => campesterol/sitosterol (M00917)
- Phylloquinone biosynthesis, chorismate (+ phytyl-PP) => phylloquinol (M00932)
- Plastoquinone biosynthesis, homogentisate + solanesyl-PP => plastoquinol (M00933)
- Pyridoxal phosphate biosynthesis, R5P + glyceraldehyde-3P + glutamine => pyridoxal-P (M00916)
- Thiamine biosynthesis, plants, AIR (+ NAD+) => TMP/thiamine/TPP (M00897)
- Thiamine salvage pathway, HMP/HET => TMP (M00899)
- Isoflavone biosynthesis, liquiritigenin/naringenin => daidzein/genistein (M00941)
- Pterocarpan biosynthesis, daidzein => medicarpin (M00942)
- Gibberellin A4/A1 biosynthesis, plants, GA12/GA53 => GA4/GA1 (M00928)
- UDP-L-Ara biosynthesis, L-Ala => UDP-L-Ala (M00998)
- GDP-L-Fuc biosynthesis, GDP-Man => GDP-L-Fuc (M01016)
- UDP-Xyl/L-Ara biosynthesis, UDP-Glc => UDP-Xyl => UDP-L-Ala (M00997)
- Lutein biosynthesis, plants, lycopene => lutein (M01040)
- UDP-GlcA/GalA biosynthesis, UDP-Glc => UDP-GlcA => UDP-GalA (M00999)
- Sulfoquinovosyldiacylglycerol (SQDG) biosynthesis, glucose-1P => SQDG (M01048)
- UDP-L-Rha biosynthesis, UDP-Glc => UDP-L-Rha (M01021)
- UDP-GlcA biosynthesis, myo-inositol => GlcA => UDP-GlcA (M00994)
- Xanthophyll cycle (M01046)
- UDP-GlcNAc biosynthesis, GlcNAc => UDP-GlcNAc (M01003)
- GDP-Man biosynthesis, Man => GDP-Man (M01015)
- Assimilatory sulfate reduction, plants, sulfate => H2S (M00987)
- Zeaxanthin biosynthesis, lycopene => beta-carotene => zeaxanthin (M01045)
- GDP-L-Fuc biosynthesis, L-Fuc => GDP-L-Fuc (M01001)
- GDP-Man biosynthesis, Fru-6P => GDP-Man (M01000)

[Related pathways]
- Glycolysis / Gluconeogenesis; Citrate cycle (TCA cycle); Pentose phosphate pathway; Pentose and glucuronate interconversions; Fructose and mannose metabolism; Galactose metabolism; Ascorbate and aldarate metabolism; Fatty acid biosynthesis; Fatty acid elongation; Fatty acid degradation; Cutin, suberine and wax biosynthesis; Steroid biosynthesis; Ubiquinone and other terpenoid-quinone biosynthesis; Oxidative phosphorylation; Photosynthesis; Photosynthesis - antenna proteins; Arginine biosynthesis; Purine metabolism; Caffeine metabolism; Pyrimidine metabolism; Alanine, aspartate and glutamate metabolism; Glycine, serine and threonine metabolism; Monobactam biosynthesis; Cysteine and methionine metabolism; Valine, leucine and isoleucine degradation; Valine, leucine and isoleucine biosynthesis; Lysine biosynthesis; Lysine degradation; Arginine and proline metabolism; Histidine metabolism; Tyrosine metabolism; Phenylalanine metabolism; Tryptophan metabolism; Phenylalanine, tyrosine and tryptophan biosynthesis; beta-Alanine metabolism; Taurine and hypotaurine metabolism; Phosphonate and phosphinate metabolism; Selenocompound metabolism; Cyanoamino acid metabolism; D-Amino acid metabolism; Glutathione metabolism; Starch and sucrose metabolism; N-Glycan biosynthesis; Other glycan degradation; Various types of N-glycan biosynthesis; Other types of O-glycan biosynthesis; Amino sugar and nucleotide sugar metabolism; Glycosaminoglycan degradation; Exopolysaccharide biosynthesis; Glycerolipid metabolism; Inositol phosphate metabolism; Glycosylphosphatidylinositol (GPI)-anchor biosynthesis; Glycerophospholipid metabolism; Ether lipid metabolism; Arachidonic acid metabolism; Linoleic acid metabolism; alpha-Linolenic acid metabolism; Sphingolipid metabolism; Glycosphingolipid biosynthesis - lacto and neolacto series; Glycosphingolipid biosynthesis - globo and isoglobo series; Glycosphingolipid biosynthesis - ganglio series; Pyruvate metabolism; Glyoxylate and dicarboxylate metabolism; Propanoate metabolism; Butanoate metabolism; C5-Branched dibasic acid metabolism; One carbon pool by folate; Carbon fixation by Calvin cycle; Thiamine metabolism; Riboflavin metabolism; Vitamin B6 metabolism; Nicotinate and nicotinamide metabolism; Pantothenate and CoA biosynthesis; Biotin metabolism; Lipoic acid metabolism; Folate biosynthesis; Porphyrin metabolism; Terpenoid backbone biosynthesis; Monoterpenoid biosynthesis; Diterpenoid biosynthesis; Brassinosteroid biosynthesis; Carotenoid biosynthesis; Zeatin biosynthesis; Sesquiterpenoid and triterpenoid biosynthesis; Nitrogen metabolism; Sulfur metabolism; Phenylpropanoid biosynthesis; Flavonoid biosynthesis; Isoflavonoid biosynthesis; Flavone and flavonol biosynthesis; Isoquinoline alkaloid biosynthesis; Tropane, piperidine and pyridine alkaloid biosynthesis; Betalain biosynthesis; Glucosinolate biosynthesis; Biosynthesis of various plant secondary metabolites; Biosynthesis of unsaturated fatty acids
